244362.0 (lanl/friendlyNets): Vitamin B6 metabolism
Organism: Ruminococcus sp. YE71
7 reactions and 6 genes.
The model file names no subsystems; reactions are grouped by the subsystem or pathway that their identifiers have in BiGG, VMH, KEGG or MetaCyc, so a group may be only a fragment of its pathway.

reaction | equation | compartment | EC | gene rule | PMID
NAD-dependent threonine 4-phosphate dehydrogenase | 4-(Phosphonooxy)-threonine + NAD ⇌ 2-Amino-3-oxo-4-phosphonooxybutyrate + NADH + H+ | cytosol | 1.1.1.262 | SFW15531.1 | -
ATP:pyridoxal 5'-phosphotransferase | Pyridoxal + ATP → Pyridoxal phosphate + ADP + H+ | cytosol | 2.7.1.35 | SFW29076.1 | -
O-Phospho-4-hydroxy-L-threonine phospho-lyase (adding water) | H2O + 4-(Phosphonooxy)-threonine → 4-Hydroxy-L-threonine + Phosphate | cytosol | 4.2.3.1 | SFW40096.1 | -
ATP:pyridoxine 5'-phosphotransferase | Pyridoxol + ATP → Pyridoxine phosphate + ADP + H+ | cytosol | 2.7.1.-, 2.7.1.35 | SFW29076.1 | -
ATP:pyridoxal 5'-phosphotransferase | PM + ATP → Pyridoxamine phosphate + ADP + H+ | cytosol | 2.7.1.35 | SFW29076.1 | -
Pyridoxal 5-phosphate synthase | L-Glutamine + Glyceraldehyde3-phosphate + D-Ribulose5-phosphate → 3 H2O + Phosphate + Pyridoxal phosphate + L-Glutamate + H+ | cytosol | - | SFW41790.1 or SFW41785.1 | -
O-Phospho-4-hydroxy-L-threonine:2-oxoglutarate aminotransferase | 2-Oxoglutarate + 4-(Phosphonooxy)-threonine ⇌ 2-Oxo-3-hydroxy-4-phosphobutanoate + L-Glutamate | cytosol | 2.6.1.52 | SFW37575.1 | -

Genes: SFW15531.1, SFW29076.1, SFW40096.1, SFW41790.1, SFW41785.1, SFW37575.1